One subsystem of SRR9220659.asm1 (Gibbons-Lab/2021_microbiome_course_data), a genome-scale metabolic model of an organism or community that the file does not name: 11 reactions and 9 genes.
The model file names no subsystems; reactions are grouped by the subsystem or pathway that their identifiers have in BiGG, VMH, KEGG or MetaCyc, so a group may be only a fragment of its pathway.

reaction | equation | compartment | EC | gene rule | PMID
Salicin 6-phosphate glucohydrolase | H2O + Salicin 6-phosphate <-> 2-(Hydroxymethyl)phenol + Beta D glucose 6 phosphate | cytosol | - | k141_172_84 | -
Acylphosphatase (2) | Acetyl phosphate + H2O -> Acetate + H+ + Phosphate | cytosol | - | k141_151_99 | -
Acetyl-CoA synthetase | Acetate + ATP + Coenzyme A -> Acetyl-CoA + AMP + Diphosphate | cytosol | - | k141_133_64 | -
Isocitrate:NADP+ oxidoreductase (decarboxylating) | Isocitrate + Nicotinamide adenine dinucleotide phosphate <-> H+ + Nicotinamide adenine dinucleotide phosphate - reduced + Oxalosuccinate | cytosol | - | k141_26_14 | -
Oxalosuccinate carboxy-lyase (2-oxoglutarate-forming) | H+ + Oxalosuccinate -> 2-Oxoglutarate + CO2 | cytosol | - | k141_26_14 | -
Lactate-quinone oxidoreductase | L-Lactate + Menaquinone 7 -> Menaquinol 7 + Pyruvate | cytosol | - | k141_38_143 | -
Pyruvate:menaquinone oxidoreductase | H2O + Menaquinone 7 + Pyruvate -> Acetate + CO2 + Menaquinol 7 | cytosol | - | k141_213_76 | -
Malate dehydrogenase (menaquinone 7 as acceptor) | L-Malate + Menaquinone 7 -> Menaquinol 7 + Oxaloacetate | cytosol | - | k141_38_143 | -
Phosphofructokinase (s7p) | ATP + Sedoheptulose 7-phosphate -> ADP + Sedoheptulose 1,7-bisphosphate + H+ | cytosol | - | k141_89_83 | -
Glyceraldehyde-3-phosphate dehydrogenase | Glyceraldehyde 3-phosphate + Nicotinamide adenine dinucleotide + Phosphate -> 3-Phospho-D-glyceroyl phosphate + Nicotinamide adenine dinucleotide - reduced + H+ | cytosol | - | k141_25_108 | -
Glyceraldehyde-3-phosphate dehydrogenase (NADP) | 3-Phospho-D-glyceroyl phosphate + Nicotinamide adenine dinucleotide phosphate - reduced + H+ -> Glyceraldehyde 3-phosphate + Nicotinamide adenine dinucleotide phosphate + Phosphate | cytosol | - | k141_172_56 | -

Genes: k141_172_84, k141_133_64, k141_151_99, k141_25_108, k141_172_56, k141_26_14, k141_38_143, k141_89_83, k141_213_76

Subsystem: Energy Production and Conversion